SRR9220187.asm1 (Gibbons-Lab/2021_microbiome_course_data): Fatty Acid Metabolism
Organism: an organism or community that the file does not name
13 reactions and 4 genes.
The model file names no subsystems; reactions are grouped by the subsystem or pathway that their identifiers have in BiGG, VMH, KEGG or MetaCyc, so a group may be only a fragment of its pathway.

1. Fatty acid  CoA ligase  tetradecenoate, EC 6.2.1.3
   ATP + CoA + Tetradecenoate (n-C14:1) => AMP + Diphosphate + Tetradecenoyl-CoA (n-C14:1CoA)  (cytosol)
   Genes: k141_113_5
   MetaNetX MNXR99148

2. Malonyl-CoA Decarboxylase cytoplasmic, EC 4.1.1.9
   H+ + Malonyl CoA => Acetyl-CoA + CO2  (cytosol)
   Genes: k141_110_34
   Rhea 18781, 18782; KEGG R00233; MetaNetX MNXR101412

3. Fatty acid synthase  n C80   lumped reaction, EC 2.3.1.85
   Acetyl-CoA + 8 H+ + 3 Malonyl CoA + 6 NADPH => 3 CO2 + 4 CoA + 2 H2O + 6 NADP+ + Octanoate (n-C8:0)  (cytosol)
   Genes: k141_23_57
   MetaNetX MNXR99416

4. Fatty acid synthase  n C100, EC 2.3.1.85
   3 H+ + Malonyl CoA + 2 NADPH + Octanoate (n-C8:0) => CO2 + CoA + Decanoate (n-C10:0) + H2O + 2 NADP+  (cytosol)
   Genes: k141_23_57
   MetaNetX MNXR99382

5. Fatty acid synthase  n C120, EC 2.3.1.85
   Decanoate (n-C10:0) + 3 H+ + Malonyl CoA + 2 NADPH => CO2 + CoA + Dodecanoate (n-C12:0) + H2O + 2 NADP+  (cytosol)
   Genes: k141_23_57
   MetaNetX MNXR99386

6. Fatty acid synthase  n C140, EC 2.3.1.85
   Dodecanoate (n-C12:0) + 3 H+ + Malonyl CoA + 2 NADPH => CO2 + CoA + H2O + 2 NADP+ + Tetradecanoate (n-C14:0)  (cytosol)
   Genes: k141_23_57 or k141_4_45
   MetaNetX MNXR99390

7. Fatty acid synthase  n C160, EC 2.3.1.85
   3 H+ + Malonyl CoA + 2 NADPH + Tetradecanoate (n-C14:0) => CO2 + CoA + H2O + Hexadecanoate (n-C16:0) + 2 NADP+  (cytosol)
   Genes: k141_23_57
   MetaNetX MNXR99396

8. Fatty acid synthase  n C180, EC 2.3.1.85
   3 H+ + Hexadecanoate (n-C16:0) + Malonyl CoA + 2 NADPH => CO2 + CoA + H2O + 2 NADP+ + Octadecanoate (n-C18:0)  (cytosol)
   Genes: k141_23_57
   MetaNetX MNXR99402

9. Fatty acid oxidation (octadecanoate)
   ATP + 9 CoA + 8 FAD + 8 H2O + 8 NAD+ + Octadecanoate (n-C18:0) => 9 Acetyl-CoA + AMP + 8 FADH2 + 8 H+ + 8 NADH + Diphosphate  (cytosol)
   MetaNetX MNXR99259

10. Fatty acid synthase  n C181
   4 H+ + Hexadecanoate (n-C16:0) + Malonyl CoA + 3 NADPH + O2 => CO2 + CoA + 3 H2O + 3 NADP+ + Octadecenoate (n-C18:1)  (cytosol)
   Genes: k141_23_57
   MetaNetX MNXR99406

11. Fatty acid synthase  n C161
   4 H+ + Malonyl CoA + 3 NADPH + O2 + Tetradecanoate (n-C14:0) => CO2 + CoA + 3 H2O + Hexadecenoate (n-C16:1) + 3 NADP+  (cytosol)
   Genes: k141_23_57
   MetaNetX MNXR99400

12. FAO11
   ATP + 8 CoA + 6 FAD + 7 H2O + Hexadecenoate (n-C16:1) + 7 NAD+ => 8 Acetyl-CoA + AMP + 6 FADH2 + 7 H+ + 7 NADH + Diphosphate  (cytosol)
   MetaNetX MNXR99247

13. Long-Chain-Fatty-Acid Coenzyme A Ligase
   ATP + CoA + Dodecanoate (n-C12:0) => AMP + Dodecanoyl-CoA (n-C12:0CoA) + Diphosphate  (cytosol)
   Genes: k141_113_5

Genes: k141_113_5, k141_23_57, k141_4_45, k141_110_34